A KEGG organism pathway
Organism: Asticcacaulis sp. DW145 (Prokaryotes > Bacteria > Alphaproteobacteria > Asticcacaulis)
Derived from the reference map by orthology, which does not show that the pathway is active here.
Only part of this genome's gene assignments is listed here.

[Reactions]
* 2-Hydroxy-2,4-pentadienoate => 4-Hydroxy-2-oxopentanoate. 2-Hydroxy-2,4-pentadienoate + H2O <=> 4-Hydroxy-2-oxopentanoate (R02601, EC 4.2.1.80). Catalysed by 2-keto-4-pentenoate hydratase: ATDW_19830.

The pathway described above: Xylene degradation - Asticcacaulis sp. DW145
KEGG pathway astd00622
Class: Metabolism > Xenobiotics biodegradation and metabolism
